SRR9206423.asm1 (Gibbons-Lab/2021_microbiome_course_data): Cell Envelope Biosynthesis
Organism: an organism or community that the file does not name
44 reactions and 32 genes.
The model file names no subsystems; reactions are grouped by the subsystem or pathway that their identifiers have in BiGG, VMH, KEGG or MetaCyc, so a group may be only a fragment of its pathway.

1. 3-hydroxyacyl-[acyl-carrier-protein] dehydratase (n-C8:0), EC 2.3.1.-, 2.3.1.85, 2.3.1.86, 4.2.1.58, 4.2.1.59, 4.2.1.61
   (R)-3-Hydroxyoctanoyl-[acyl-carrier protein] => H2O + Trans-Oct-2-enoyl-[acyl-carrier protein]  (cytosol)
   Genes: k141_15_133

2. Enoyl-[acyl-carrier-protein] reductase (NADH) (n-C8:0), EC 2.3.1.-
   H+ + NADH + Trans-Oct-2-enoyl-[acyl-carrier protein] => NAD+ + Octanoyl-ACP (n-C8:0ACP)  (cytosol)
   Genes: k141_69_44

3. Fatty-acyl-ACP hydrolase, EC 3.1.2.21
   H2O + Octanoyl-ACP (n-C8:0ACP) => Acyl carrier protein + H+ + Octanoate (n-C8:0)  (cytosol)

4. Acyl-[acyl-carrier-protein] synthetase  (n-C14:1), EC 6.2.1.20
   Acyl carrier protein + ATP + Tetradecenoate (n-C14:1) => AMP + Diphosphate + Cis-tetradec-7-enoyl-[acyl-carrier protein] (n-C14:1)  (cytosol)
   Genes: k141_133_59 or k141_81_123 or (k141_133_59 and k141_38_17)

5. Acyl-[acyl-carrier-protein] synthetase  (n-C16:1)
   Acyl carrier protein + ATP + Hexadecenoate (n-C16:1) => AMP + Cis-hexadec-9-enoyl-[acyl-carrier protein] (n-C16:1) + Diphosphate  (cytosol)
   Genes: k141_133_59 or k141_81_123 or (k141_133_59 and k141_38_17)

6. Acyl-[acyl-carrier-protein] synthetase  (n-C12:0), EC 6.2.1.
   Acyl carrier protein + ATP + Dodecanoate (n-C12:0) => AMP + Dodecanoyl-ACP (n-C12:0ACP) + Diphosphate  (cytosol)
   Genes: k141_133_59 or k141_81_123 or (k141_133_59 and k141_38_17)

7. Acyl-[acyl-carrier-protein] synthetase  (n-C8:0), EC 6.2.1.
   Acyl carrier protein + ATP + Octanoate (n-C8:0) => AMP + Octanoyl-ACP (n-C8:0ACP) + Diphosphate  (cytosol)
   Genes: k141_133_59 or k141_81_123 or (k141_133_59 and k141_38_17)

8. D-alanine-D-alanine ligase (reversible), EC 6.3.2.4
   2 D-Alanine + ATP <=> ADP + D-Alanyl-D-alanine + H+ + Phosphate  (cytosol)
   Genes: k141_125_39 or k141_137_92 or k141_43_35

9. UDP-N-acetylmuramoyl-L-alanyl-D-glutamyl-meso-2,6-diaminopimeloyl-D-alanyl-D-alanine synthetase, EC 6.3.2.10
   D-Alanyl-D-alanine + ATP + UDP-N-acetylmuramoyl-L-alanyl-D-gamma-glutamyl-meso-2,6-diaminopimelate => ADP + H+ + Phosphate + UDP-N-acetylmuramoyl-L-alanyl-D-glutamyl-meso-2,6-diaminopimeloyl-D-alanyl-D-alanine  (cytosol)
   Genes: k141_98_141

10. Phospho-N-acetylmuramoyl-pentapeptide-transferase (meso-2,6-diaminopimelate), EC 2.7.8.13
   Undecaprenyl phosphate + UDP-N-acetylmuramoyl-L-alanyl-D-glutamyl-meso-2,6-diaminopimeloyl-D-alanyl-D-alanine => Undecaprenyl-diphospho-N-acetylmuramoyl-L-alanyl-D-glutamyl-meso-2,6-diaminopimeloyl-D-alanyl-D-alanine + UMP  (cytosol)
   Genes: k141_51_23

11. UDP-N-acetylglucosamine-N-acetylmuramyl-(pentapeptide)pyrophosphoryl-undecaprenol N-acetylglucosamine transferase, EC 2.4.1.227
   UDP-N-acetyl-D-glucosamine + Undecaprenyl-diphospho-N-acetylmuramoyl-L-alanyl-D-glutamyl-meso-2,6-diaminopimeloyl-D-alanyl-D-alanine => H+ + Undecaprenyl-diphospho-N-acetylmuramoyl-(N-acetylglucosamine)-L-ala-D-glu-meso-2,6-diaminopimeloyl-D-ala-D-ala + UDP  (cytosol)
   Genes: k141_51_27

12. Fatty-acid-CoA ligase (decanoate transport via vectoral Co-A coupling)
   ATP [cytosol] + CoA [cytosol] + Decanoate (n-C10:0) [periplasm] + H+ [periplasm] => AMP [cytosol] + Decanoyl-CoA (n-C10:0CoA) [cytosol] + H+ [cytosol] + Diphosphate [cytosol]
   Genes: k141_118_76 or k141_129_23 or k141_81_123 or k141_96_48

13. Fatty-acid-CoA thioesterase (decanoate), EC 3.1.2.2
   Decanoyl-CoA (n-C10:0CoA) + H2O => CoA + Decanoate (n-C10:0) + H+  (cytosol)

14. Fatty-acid-CoA ligase (dodecanoate transport via vectoral Co-A coupling)
   ATP [cytosol] + CoA [cytosol] + Dodecanoate (n-C12:0) [periplasm] + H+ [periplasm] => AMP [cytosol] + Dodecanoyl-CoA (n-C12:0CoA) [cytosol] + H+ [cytosol] + Diphosphate [cytosol]
   Genes: k141_118_76 or k141_129_23 or k141_81_123 or k141_96_48

15. Fatty-acid-CoA thioesterase (dodecanoate), EC 3.1.2.2
   Dodecanoyl-CoA (n-C12:0CoA) + H2O => CoA + Dodecanoate (n-C12:0) + H+  (cytosol)

16. Fatty-acid-CoA ligase (tetradecanoate transport via vectoral Co-A coupling)
   ATP [cytosol] + CoA [cytosol] + H+ [periplasm] + Tetradecanoate (n-C14:0) [periplasm] => AMP [cytosol] + H+ [cytosol] + Diphosphate [cytosol] + Tetradecanoyl-CoA (n-C14:0CoA) [cytosol]
   Genes: k141_118_76 or k141_129_23 or k141_81_123 or k141_96_48

17. Fatty-acid-CoA thioesterase (tetradecanoate), EC 3.1.2.2
   H2O + Tetradecanoyl-CoA (n-C14:0CoA) => CoA + H+ + Tetradecanoate (n-C14:0)  (cytosol)

18. Fatty-acid-CoA ligase (tetradecenoate transport via vectoral Co-A coupling)
   ATP [cytosol] + CoA [cytosol] + H+ [periplasm] + Tetradecenoate (n-C14:1) [periplasm] => AMP [cytosol] + H+ [cytosol] + Diphosphate [cytosol] + Tetradecenoyl-CoA (n-C14:1CoA) [cytosol]
   Genes: k141_118_76 or k141_129_23 or k141_81_123 or k141_96_48

19. Fatty-acid-CoA thioesterase (tetradecenoate)
   H2O + Tetradecenoyl-CoA (n-C14:1CoA) => CoA + H+ + Tetradecenoate (n-C14:1)  (cytosol)

20. Fatty-acid-CoA ligase (hexadecanoate transport via vectoral Co-A coupling)
   ATP [cytosol] + CoA [cytosol] + H+ [periplasm] + Hexadecanoate (n-C16:0) [periplasm] => AMP [cytosol] + H+ [cytosol] + Palmitoyl-CoA (n-C16:0CoA) [cytosol] + Diphosphate [cytosol]
   Genes: k141_118_76 or k141_129_23 or k141_81_123 or k141_96_48

21. Fatty-acid-CoA thioesterase (hexadecanoate), EC 3.1.2.2, 3.1.2.22
   H2O + Palmitoyl-CoA (n-C16:0CoA) => CoA + H+ + Hexadecanoate (n-C16:0)  (cytosol)

22. Fatty-acid-CoA ligase (hexadecenoate transport via vectoral Co-A coupling)
   ATP [cytosol] + CoA [cytosol] + H+ [periplasm] + Hexadecenoate (n-C16:1) [periplasm] => AMP [cytosol] + H+ [cytosol] + Hexadecenoyl-CoA (n-C16:1CoA) [cytosol] + Diphosphate [cytosol]
   Genes: k141_118_76 or k141_129_23 or k141_81_123 or k141_96_48

23. Fatty-acid-CoA thioesterase (hexadecenoate)
   H2O + Hexadecenoyl-CoA (n-C16:1CoA) => CoA + H+ + Hexadecenoate (n-C16:1)  (cytosol)

24. Fatty-acid-CoA ligase (octadecanoate transport via vectoral Co-A coupling)
   ATP [cytosol] + CoA [cytosol] + H+ [periplasm] + Octadecanoate (n-C18:0) [periplasm] => AMP [cytosol] + H+ [cytosol] + Diphosphate [cytosol] + Stearoyl-CoA (n-C18:0CoA) [cytosol]
   Genes: k141_118_76 or k141_129_23 or k141_81_123 or k141_96_48

25. Fatty-acid-CoA thioesterase (octadecanoate), EC 3.1.2.2
   H2O + Stearoyl-CoA (n-C18:0CoA) => CoA + H+ + Octadecanoate (n-C18:0)  (cytosol)

26. Fatty-acid-CoA ligase (octadecenoate transport via vectoral Co-A coupling)
   ATP [cytosol] + CoA [cytosol] + H+ [periplasm] + Octadecenoate (n-C18:1) [periplasm] => AMP [cytosol] + H+ [cytosol] + Octadecenoyl-CoA (n-C18:1CoA) [cytosol] + Diphosphate [cytosol]
   Genes: k141_118_76 or k141_129_23 or k141_81_123 or k141_96_48

27. Fatty-acid-CoA ligase (hexanoate transport via vectoral Co-A coupling)
   ATP [cytosol] + CoA [cytosol] + H+ [periplasm] + Hexanoate (n-C6:0) [periplasm] => AMP [cytosol] + H+ [cytosol] + Hexanoyl-CoA (n-C6:0CoA) [cytosol] + Diphosphate [cytosol]
   Genes: k141_118_76 or k141_129_23 or k141_81_123 or k141_96_48

28. Fatty-acid-CoA thioesterase (hexanoate)
   H2O + Hexanoyl-CoA (n-C6:0CoA) => CoA + H+ + Hexanoate (n-C6:0)  (cytosol)

29. Fatty-acid-CoA ligase (octanoate transport via vectoral Co-A coupling)
   ATP [cytosol] + CoA [cytosol] + H+ [periplasm] + Octanoate (n-C8:0) [periplasm] => AMP [cytosol] + H+ [cytosol] + Octanoyl-CoA (n-C8:0CoA) [cytosol] + Diphosphate [cytosol]
   Genes: k141_118_76 or k141_129_23 or k141_81_123 or k141_96_48

30. Glucosamine-1-phosphate N-acetyltransferase, EC 2.3.1.157, 2.3.1.4
   Acetyl-CoA + D-Glucosamine 1-phosphate => N-Acetyl-D-glucosamine 1-phosphate + CoA + H+  (cytosol)
   Genes: k141_17_23 or k141_43_47 or k141_96_23

31. UDP-N-acetylglucosamine diphosphorylase, EC 2.7.7.23
   N-Acetyl-D-glucosamine 1-phosphate + H+ + UTP => Diphosphate + UDP-N-acetyl-D-glucosamine  (cytosol)
   Genes: k141_17_23 or k141_43_47 or k141_96_23

32. UDP-N-acetylglucosamine 1-carboxyvinyltransferase, EC 2.5.1.7
   Phosphoenolpyruvate + UDP-N-acetyl-D-glucosamine => Phosphate + UDP-N-acetyl-3-O-(1-carboxyvinyl)-D-glucosamine  (cytosol)
   Genes: k141_137_46

33. UDP-N-acetylenolpyruvoylglucosamine reductase, EC 1.3.1.98
   H+ + NADPH + UDP-N-acetyl-3-O-(1-carboxyvinyl)-D-glucosamine => NADP+ + UDP-N-acetylmuramate  (cytosol)
   Genes: k141_43_143

34. UDP-N-acetylmuramoyl-L-alanine synthetase, EC 6.3.2.8
   L-Alanine + ATP + UDP-N-acetylmuramate => ADP + H+ + Phosphate + UDP-N-acetylmuramoyl-L-alanine  (cytosol)
   Genes: k141_51_25 or k141_51_29

35. UDP-N-acetylmuramoyl-L-alanyl-D-glutamate synthetase, EC 6.3.2.9
   ATP + D-Glutamate + UDP-N-acetylmuramoyl-L-alanine => ADP + H+ + Phosphate + UDP-N-acetylmuramoyl-L-alanyl-D-glutamate  (cytosol)
   Genes: k141_51_25

36. UDP-N-acetylmuramoyl-L-alanyl-D-glutamyl-meso-2,6-diaminopimelate synthetase, EC 6.3.2.13
   Meso-2,6-Diaminoheptanedioate + ATP + UDP-N-acetylmuramoyl-L-alanyl-D-glutamate => ADP + H+ + Phosphate + UDP-N-acetylmuramoyl-L-alanyl-D-gamma-glutamyl-meso-2,6-diaminopimelate  (cytosol)
   Genes: k141_51_22

37. UTP-glucose-1-phosphate uridylyltransferase (irreversible), EC 2.7.7.64, 2.7.7.9
   D-Glucose 1-phosphate + H+ + UTP => Diphosphate + UDPglucose  (cytosol)
   Genes: k141_17_23 or k141_96_10

38. Glutamine-fructose-6-phosphate transaminase, EC 2.6.1.16
   D-Fructose 6-phosphate + L-Glutamine => D-Glucosamine 6-phosphate + L-Glutamate  (cytosol)
   Genes: k141_49_19

39. Phosphoglucosamine mutase, EC 5.4.2.10
   D-Glucosamine 1-phosphate <=> D-Glucosamine 6-phosphate  (cytosol)
   Genes: k141_52_7 or k141_69_37

40. Glutamate racemase, EC 5.1.1.3
   D-Glutamate <=> L-Glutamate  (cytosol)
   Genes: k141_125_30

41. Mannose-1-phosphate guanylyltransferase (GDP), EC 2.7.7.22
   GDP + H+ + D-Mannose 1-phosphate => GDP-D-mannose + Phosphate  (cytosol)
   Genes: k141_129_22 or k141_49_23 or k141_96_10

42. Myo-inositol 1-phosphatase, EC 3.1.3.25
   H2O + 1D-myo-Inositol 1-phosphate => Myo-Inositol + Phosphate  (cytosol)
   Genes: k141_129_42

43. Undecaprenyl-diphosphatase
   H2O + Undecaprenyl diphosphate => H+ + Phosphate + Undecaprenyl phosphate  (cytosol)
   Genes: k141_35_46 or k141_66_51

44. Undecaprenyl-diphosphatase (periplasm)
   H2O + Undecaprenyl diphosphate => H+ + Phosphate + Undecaprenyl phosphate  (extracellular space)
   Genes: k141_35_46